Lactobacillus paracasei strain RI-195 (Tjmoutinho/Lactobacillus), a genome-scale metabolic model of Lacticaseibacillus paracasei: subsystems with one or two reactions
The model file names no subsystems; reactions are grouped by the subsystem or pathway that their identifiers have in BiGG, VMH, KEGG or MetaCyc, so a group may be only a fragment of its pathway.

Biosynthesis of siderophore group nonribosomal peptides
1. Isochorismate pyruvate-hydrolase (rxn02177_c), EC 3.3.2.1
   H2O + Isochorismate => Pyruvate + 2,3-Dihydroxy-2,3-dihydrobenzoate  (cytosol)
   Genes: 1597__SBML_DOTlSBML_DOT__peg_._1171

Limonene and pinene degradation
1. trans-2-Methyl-5-isopropylhexa-2,5-dienal dehydrogenase (rxn04271_c), EC 1.2.1.-
   H2O + NAD + trans-2-Methyl-5-isopropylhexa-2,5-dienal <=> NADH + 2 H+ + trans-2-Methyl-5-isopropylhexa-2,5-dienoic acid  (cytosol)
   Genes: 1597__SBML_DOTlSBML_DOT__peg_._2785
2. cis-2-Methyl-5-isopropylhexa-2,5-dienal dehydrogenase (rxn04270_c), EC 1.2.1.-
   H2O + NAD + cis-2-Methyl-5-isopropylhexa-2,5-dienal <=> NADH + 2 H+ + cis-2-Methyl-5-isopropylhexa-2,5-dienoic acid  (cytosol)
   Genes: 1597__SBML_DOTlSBML_DOT__peg_._2785

S-adenosyl-L-methionine cycle I
1. S-ribosylhomocysteine lyase (rxn05958_c), EC 4.4.1.21
   S-Ribosylhomocysteine => Homocysteine + 4-5-dihydroxy-2-3-pentanedione  (cytosol)
   Genes: 1597__SBML_DOTlSBML_DOT__peg_._21

superpathway of purines degradation in plants
1. Guanosine aminohydrolase (rxn01547_c), EC 3.5.4.15
   H2O + H+ + Guanosine <=> NH3 + Xanthosine  (cytosol)
   Genes: 1597__SBML_DOTlSBML_DOT__peg_._421

glycerol-3-phosphate to cytochrome bo oxidase electron transfer
1. sn-glycerol 3-phosphate:ubiquinone-8 oxidoreductase (rxn08556_c), EC 1.1.5.3, 1.1.99.5
   Glycerol-3-phosphate + Ubiquinone-8 => Glycerone-phosphate + Ubiquinol-8  (cytosol)
   Genes: 1597__SBML_DOTlSBML_DOT__peg_._821
2. anaerobic glycerol-3-phosphate dehydrogenase (rxn08558_c), EC 1.1.5.3, 1.1.99.5
   Glycerol-3-phosphate + 2-Demethylmenaquinone 8 => Glycerone-phosphate + 2-Demethylmenaquinol 8  (cytosol)
   Genes: 1597__SBML_DOTlSBML_DOT__peg_._821

(aminomethyl)phosphonate degradation
1. diphosphate phosphohydrolase (rxn00001_c), EC 3.6.1.1
   H2O + PPi => 2 Phosphate + H+  (cytosol)
   Genes: 1597__SBML_DOTlSBML_DOT__peg_._1873 or 1597__SBML_DOTlSBML_DOT__peg_._127

Phosphonate and phosphinate metabolism
1. CTP:ethanolamine-phosphate cytidylyltransferase (rxn02961_c), EC 2.7.7.14
   CTP + Ciliatine <=> PPi + H+ + CMPciliatine  (cytosol)
   Genes: 1597__SBML_DOTlSBML_DOT__peg_._1823

pyruvate fermentation to opines
1. N-(D-1-carboxyethyl)-beta-alanine:NAD+ oxidoreductase (beta-alanine-forming) (rxn00655_c), EC 1.5.1.26
   H2O + NAD + beta-Alanopine <=> NADH + Pyruvate + H+ + beta-Alanine  (cytosol)
   Genes: 1597__SBML_DOTlSBML_DOT__peg_._1612

Phenylalanine metabolism
1. acetaldehyde:NAD+ oxidoreductase (CoA-acetylating) (rxn00171_c), EC 1.2.1.10
   NAD + CoA + Acetaldehyde <=> NADH + Acetyl-CoA + H+  (cytosol)
   Genes: 1597__SBML_DOTlSBML_DOT__peg_._14
2. L-Phenylalanine:2-oxoglutarate aminotransferase (rxn00493_c), EC 2.6.1.1, 2.6.1.5, 2.6.1.57
   2-Oxoglutarate + L-Phenylalanine <=> L-Glutamate + Phenylpyruvate  (cytosol)
   Genes: (1597__SBML_DOTlSBML_DOT__peg_._311 or 1597__SBML_DOTlSBML_DOT__peg_._443) or (1597__SBML_DOTlSBML_DOT__peg_._413 or 1597__SBML_DOTlSBML_DOT__peg_._423)

Fatty Acid Degradation
1. Acetyl-CoA:acetyl-CoA C-acetyltransferase (rxn00178_c), EC 2.3.1.9
   2 Acetyl-CoA <=> CoA + Acetoacetyl-CoA  (cytosol)
   Genes: 1597__SBML_DOTlSBML_DOT__peg_._1022 or 1597__SBML_DOTlSBML_DOT__peg_._1022
2. primary_alcohol:NAD+ oxidoreductase (rxn05871_c), EC 1.1.1.1, 1.1.1.71
   NAD + 1-Alcohol <=> NADH + H+ + RCHO  (cytosol)
   Genes: 1597__SBML_DOTlSBML_DOT__peg_._1348 or 1597__SBML_DOTlSBML_DOT__peg_._14 or 1597__SBML_DOTlSBML_DOT__peg_._972

Steroid biosynthesis
1. rxn07312 (rxn07312_c), EC 2.1.1.41
   S-Adenosyl-L-methionine + Cycloartenol <=> S-Adenosyl-homocysteine + H+ + 24-Methylenecycloartanol  (cytosol)
   Genes: 1597__SBML_DOTlSBML_DOT__peg_._1613
2. S-Adenosyl-L-methionine:zymosterol C-methyltransferase (rxn03063_c), EC 2.1.1.41
   S-Adenosyl-L-methionine + Zymosterol <=> S-Adenosyl-homocysteine + H+ + Fecosterol  (cytosol)
   Genes: 1597__SBML_DOTlSBML_DOT__peg_._1613

fructan biosynthesis
1. sucrose:sucrose 1'-beta-D-fructosyltransferase (rxn00012_c), EC 2.4.1.99
   2 Sucrose <=> D-Glucose + 1F-beta-D-Fructosylsucrose  (cytosol)
   Genes: 1597__SBML_DOTlSBML_DOT__peg_._1005 or 1597__SBML_DOTlSBML_DOT__peg_._1158

glycerol degradation I
1. glycerol transport in/out via diffusion reversible (rxn05581_c)
   Glycerol [cytosol] <=> Glycerol [extracellular]
   Genes: 1597__SBML_DOTlSBML_DOT__peg_._1286 or 1597__SBML_DOTlSBML_DOT__peg_._820

citrate lyase activation
1. ATP:3'-dephospho-CoA 5-triphosphoribosyltransferase (rxn09320_c), EC 2.4.2.52, 2.7.8.25
   ATP + Dephospho-CoA <=> Adenine + 2'-(5''-triphosphoribosyl)-3'-dephospho-CoA  (cytosol)
   Genes: 1597__SBML_DOTlSBML_DOT__peg_._2002

Clavulanic acid biosynthesis
1. rxn03762 (rxn03762_c), EC 2.5.1.66
   L-Arginine + Glyceraldehyde3-phosphate <=> Phosphate + H+ + L-N2-(2-Carboxyethyl)arginine  (cytosol)
   Genes: 1597__SBML_DOTlSBML_DOT__peg_._531

Synthesis and degradation of ketone bodies
1. acetyl-CoA:acetoacetyl-CoA C-acetyltransferase (thioester-hydrolysing, carboxymethyl-forming) (rxn01454_c), EC 2.3.3.10, 4.1.3.5
   H2O + Acetyl-CoA + Acetoacetyl-CoA => CoA + H+ + HMG-CoA  (cytosol)
   Genes: 1597__SBML_DOTlSBML_DOT__peg_._1024

Arachidonic acid metabolism
1. Glutathione: 15-HPETE oxidoreductase (rxn04841_c), EC 1.11.1.9
   2 GSH + 15(S)-HPETE <=> H2O + Oxidized glutathione + 15(S)-HETE  (cytosol)
   Genes: 1597__SBML_DOTlSBML_DOT__peg_._2408
2. Glutathione: 5-HPETE oxidoreductase (rxn04840_c), EC 1.11.1.9
   2 GSH + 5(S)-HPETE <=> H2O + Oxidized glutathione + 5-HETE  (cytosol)
   Genes: 1597__SBML_DOTlSBML_DOT__peg_._2408

Ether lipid metabolism
1. rxn07261 (rxn07261_c), EC 2.7.8.1
   CMP + 2 H+ + Plasmenylethanolamine <=> CDPethanolamine + 1-Alkenyl-2-acylglycerol  (cytosol)
   Genes: 1597__SBML_DOTlSBML_DOT__peg_._347
2. CDPethanolamine:1-alkyl-2-acylglycerol ethanolaminephosphotransferase (rxn07100_c), EC 2.7.8.1
   CDPethanolamine + 1-Alkyl-2-acylglycerol <=> CMP + 2 H+ + 1-Alkyl-2-acylglycerophosphoethanolamine  (cytosol)
   Genes: 1597__SBML_DOTlSBML_DOT__peg_._347

Lipoic acid metabolism
1. ATP:lipoate adenylyltransferase (rxn07584_c), EC 2.7.7.63
   ATP + Lipoate <=> PPi + Lipoyl-AMP  (cytosol)
   Genes: 1597__SBML_DOTlSBML_DOT__peg_._193

succinoglycan biosynthesis
1. UDP galactose:undecaprenyl-phosphate galactose phosphotransferase (rxn01119_c), EC 2.7.8.6
   UDP-galactose + Undecaprenylphosphate <=> UMP + alpha-D-Galactosyl-diphosphoundecaprenol  (cytosol)
   Genes: 1597__SBML_DOTlSBML_DOT__peg_._1989 or 1597__SBML_DOTlSBML_DOT__peg_._2350

Selenocompound metabolism
1. selenophosphate:L-seryl-tRNASec selenium transferase (rxn09244_c), EC 2.9.1.1
   H+ + Selenophosphate + L-Seryl-tRNA(Sec) <=> Phosphate + L-Selenocysteinyl-tRNA(Sec)  (cytosol)
   Genes: 1597__SBML_DOTlSBML_DOT__peg_._1817 or 1597__SBML_DOTlSBML_DOT__peg_._766

superoxide radicals degradation
1. Superoxide:superoxide oxidoreductase (rxn00206_c), EC 1.15.1.1
   2 H+ + 2 O2- => O2 + H2O2  (cytosol)
   Genes: 1597__SBML_DOTlSBML_DOT__peg_._2984

Polycyclic aromatic hydrocarbon degradation
1. rxn03921 (rxn03921_c), EC 1.2.1.-
   H2O + NAD + 1-Hydroxy-2-naphthaldehyde <=> NADH + 2 H+ + 1-Hydroxy-2-naphthoate  (cytosol)
   Genes: 1597__SBML_DOTlSBML_DOT__peg_._2785
2. 2-formylbenzoate:NAD+ oxidoreductase (rxn03915_c), EC 1.2.1.78
   H2O + NAD + o-Formylbenzoic acid <=> NADH + 2 H+ + Phthalate  (cytosol)
   Genes: 1597__SBML_DOTlSBML_DOT__peg_._2785

Lysine degradation
1. 6-Amino-2-oxohexanoate cyclation (rxn02916_c)
   2-Oxo-6-aminocaproate => H2O + H+ + delta1-Piperideine-2-carboxylate  (cytosol)
2. N2-(D-1-carboxylethyl)-L-lysine:NADP+ oxidoreductase (L-lysine-forming) (rxn00314_c), EC 1.5.1.16
   H2O + NADP + Lysopine <=> NADPH + Pyruvate + L-Lysine + H+  (cytosol)
   Genes: 1597__SBML_DOTlSBML_DOT__peg_._1002

Flavone and flavonol biosynthesis
1. S-Adenosyl-L-methionine:5,7,4'-trihydroxyflavone 4'-O-methyltransferase (rxn02548_c), EC 2.1.1.75
   S-Adenosyl-L-methionine + Apigenin <=> S-Adenosyl-homocysteine + H+ + Acacetin  (cytosol)
   Genes: 1597__SBML_DOTlSBML_DOT__peg_._1642

rubber biosynthesis
1. Farnesyl diphosphate:Isopentenyl diphosphate farnesyl cistransferase (rxn03843_c), EC 2.5.1.-
   Isopentenyldiphosphate + Farnesyldiphosphate => PPi + H+ + trans,trans,cis-Geranylgeranyl diphosphate  (cytosol)
   Genes: 1597__SBML_DOTlSBML_DOT__peg_._1767

Nitrogen metabolism
1. nitrite:NADP+ oxidoreductase (rxn00572_c), EC 1.7.1.2, 1.7.1.3
   H2O + NADP + Nitrite <=> NADPH + H+ + Nitrate  (cytosol)
   Genes: 1597__SBML_DOTlSBML_DOT__peg_._2425

sophoraflavanone G biosynthesis
1. dimethylallyl-diphosphate:leachianone-G 2''-dimethylallyltransferase (rxn14090_c), EC 2.5.1.71
   DMAPP + Leachianone G <=> PPi + H+ + Sophoraflavanone G  (cytosol)
   Genes: 1597__SBML_DOTlSBML_DOT__peg_._2718

glycerol degradation V
1. Phosphoenolpyruvate:glycerone phosphotransferase (rxn00745_c), EC 2.7.1.121
   Phosphoenolpyruvate + Glycerone <=> Pyruvate + Glycerone-phosphate  (cytosol)
   Genes: 1597__SBML_DOTlSBML_DOT__peg_._922 or 1597__SBML_DOTlSBML_DOT__peg_._922 or 1597__SBML_DOTlSBML_DOT__peg_._923 or 1597__SBML_DOTlSBML_DOT__peg_._924

heterolactic fermentation
1. rxn11040 (rxn11040_c), EC 1.1.1.343, 1.1.1.44
   NAD + 6-Phospho-D-gluconate <=> NADH + CO2 + D-Ribulose5-phosphate  (cytosol)
   Genes: 1597__SBML_DOTlSBML_DOT__peg_._1830 or 1597__SBML_DOTlSBML_DOT__peg_._606

ATP biosynthesis
1. F(1)-ATPase (rxn10042_c), EC 3.6.3.14, 7.1.2.2
   ADP [cytosol] + Phosphate [cytosol] + 4 H+ [extracellular] <=> H2O [cytosol] + ATP [cytosol] + 3 H+ [cytosol]
   Genes: 1597__SBML_DOTlSBML_DOT__peg_._2007 and 1597__SBML_DOTlSBML_DOT__peg_._2008 and 1597__SBML_DOTlSBML_DOT__peg_._2009 and 1597__SBML_DOTlSBML_DOT__peg_._2010 and 1597__SBML_DOTlSBML_DOT__peg_._2011

D-Alanine metabolism
1. alanine racemase (rxn00283_c), EC 5.1.1.1
   L-Alanine <=> D-Alanine  (cytosol)
   Genes: 1597__SBML_DOTlSBML_DOT__peg_._1085 or 1597__SBML_DOTlSBML_DOT__peg_._609
2. D-AlanineD-Alanine ligase (ADP-forming) (rxn00851_c), EC 6.3.2.4
   ATP + 2 D-Alanine => ADP + Phosphate + H+ + Ala-Ala  (cytosol)

Lipopolysaccharide biosynthesis
1. CTP:3-deoxy-D-manno-octulosonate cytidylyltransferase (rxn02405_c), EC 2.7.7.38
   CTP + KDO => PPi + H+ + CMP-KDO  (cytosol)
   Genes: 1597__SBML_DOTlSBML_DOT__peg_._1768

superpathway of methylglyoxal degradation
1. D-lactate dehydrogenase (rxn08783_c), EC 1.1.-.-, 1.1.2.4, 1.1.5.-
   D-Lactate + Ubiquinone-8 => Pyruvate + Ubiquinol-8  (cytosol)
   Genes: 1597__SBML_DOTlSBML_DOT__peg_._1729 or 1597__SBML_DOTlSBML_DOT__peg_._2276 or 1597__SBML_DOTlSBML_DOT__peg_._444

dibenzothiophene desulfurization
1. 2'-hydroxybiphenyl-2-sulfinate sulfohydrolase (rxn05060_c), EC 3.13.1.3
   H2O + 2'-Hydroxybiphenyl-2-sulfinate <=> Sulfite + 2-Biphenylol  (cytosol)
   Genes: 1597__SBML_DOTlSBML_DOT__peg_._771 or 1597__SBML_DOTlSBML_DOT__peg_._976

lactose degradation II
1. 3-Ketolactose galactohydrolase (rxn03273_c), EC 3.2.1.23
   H2O + 3-Ketolactose <=> beta-D-Glucose + 3-Keto-beta-D-galactose  (cytosol)
   Genes: 1597__SBML_DOTlSBML_DOT__peg_._2570

Carotenoid biosynthesis
1. violaxanthin-neoxanthin isomerase (epoxide-opening) (rxn04757_c), EC 5.3.99.9
   Violaxanthin <=> Neoxanthin  (cytosol)
   Genes: 1597__SBML_DOTlSBML_DOT__peg_._1671 or 1597__SBML_DOTlSBML_DOT__peg_._2352
2. violaxanthin-neoxanthin isomerase (epoxide-opening) (rxn04760_c), EC 5.3.99.9
   9'-cis-Neoxanthin <=> 9-cis-Violaxanthin  (cytosol)
   Genes: 1597__SBML_DOTlSBML_DOT__peg_._1671 or 1597__SBML_DOTlSBML_DOT__peg_._2352

Cyanoamino acid metabolism
1. (Z)-phenylacetaldehyde-oxime hydro-lyase (rxn07454_c), EC 4.99.1.7
   (Z)-Phenylacetaldehyde oxime <=> H2O + Benzyl cyanide  (cytosol)
   Genes: 1597__SBML_DOTlSBML_DOT__peg_._1085

ophiobolin F biosynthesis
1. geranylgeranyl-diphosphate:isopentenyl-diphosphate transtransferase (rxn05287_c), EC 2.5.1.81
   Isopentenyldiphosphate + Geranylgeranyl diphosphate => PPi + H+ + pendp  (cytosol)
   Genes: (1597__SBML_DOTlSBML_DOT__peg_._2880 or 1597__SBML_DOTlSBML_DOT__peg_._812) or 1597__SBML_DOTlSBML_DOT__peg_._813

Metabolism of xenobiotics by cytochrome P450
1. Trichloroethanol:NAD+ oxidoreductase (rxn04908_c), EC 1.1.1.1
   NADH + H+ + Chloral hydrate <=> H2O + NAD + Trichloroethanol  (cytosol)
   Genes: 1597__SBML_DOTlSBML_DOT__peg_._1348 or 1597__SBML_DOTlSBML_DOT__peg_._14 or 1597__SBML_DOTlSBML_DOT__peg_._972

Glycosphingolipid biosynthesis - ganglio series
1. CMP-N-acetylneuraminate:alpha-N-acetylneuraminyl-2,3-beta-D-galactoside alpha-2,8-N-acetylneuraminyltransferase (rxn06735_c), EC 2.4.99.8
   CMP-N-acetylneuraminate + GM3 <=> CMP + H+ + GD3  (cytosol)
   Genes: 1597__SBML_DOTlSBML_DOT__peg_._2697
2. D-Galactosyl-N-acetyl-D-galactosaminyl-(N-acetylneuraminyl)-D- galactosyl-D-glucosylceramide galactohydrolase (rxn11612_c), EC 3.2.1.23
   H2O + GM1 <=> Galactose + GM2  (cytosol)
   Genes: 1597__SBML_DOTlSBML_DOT__peg_._2570

Benzoate degradation
1. 4-Carboxymuconolactone carboxy-lyase (rxn02483_c), EC 4.1.1.44
   H+ + 4-Carboxymuconolactone => CO2 + 3-oxoadipate-enol-lactone  (cytosol)
   Genes: 1597__SBML_DOTlSBML_DOT__peg_._2298 or 1597__SBML_DOTlSBML_DOT__peg_._2299
2. 4-hydroxybenzoate,NADPH:oxygen oxidoreductase (1-hydroxylating, decarboxylating) (rxn00963_c), EC 1.14.13.64
   H2O + NADP + CO2 + Quinol => NADPH + O2 + 2 H+ + 4-Hydroxybenzoate  (cytosol)

long-chain fatty acid activation
1. acyl-coenzyme A ligase (rxn09449_c), EC 6.2.1.3
   ATP + CoA + ocdca => PPi + AMP + H+ + strcoa  (cytosol)
   Genes: 1597__SBML_DOTlSBML_DOT__peg_._76
2. acyl-coenzyme A ligase (rxn05736_c), EC 6.2.1.3
   ATP + CoA + Myristic acid => PPi + AMP + H+ + Myristoyl-CoA  (cytosol)
   Genes: 1597__SBML_DOTlSBML_DOT__peg_._76

vicianin bioactivation
1. rxn02604 (rxn02604_c), EC 3.2.1.119
   Mandelonitrile + Vicianose <=> H2O + (R)-Vicianin  (cytosol)
   Genes: 1597__SBML_DOTlSBML_DOT__peg_._697 or 1597__SBML_DOTlSBML_DOT__peg_._733

L-lysine biosynthesis V
1. rxn04658 (rxn04658_c), EC 1.2.1.-
   NADPH + H+ + N2-Acetyl-L-aminoadipyl-delta-phosphate => NADP + Phosphate + N2-Acetyl-L-aminoadipate semialdehyde  (cytosol)
   Genes: 1597__SBML_DOTlSBML_DOT__peg_._2785

superpathway of cytosolic glycolysis (plants), pyruvate dehydrogenase and TCA cycle
1. 2-Oxoglutarate dehydrogenase complex (rxn08094_c), EC 1.2.1.M9, 1.2.4.2, 1.8.1.4
   NAD + CoA + 2-Oxoglutarate <=> NADH + CO2 + Succinyl-CoA  (cytosol)
   Genes: 1597__SBML_DOTlSBML_DOT__peg_._934

Drug metabolism - other enzymes
1. 5-fluorouridine monophosphate:diphosphate phospho-alpha-D-ribosyl-transferase (rxn11759_c), EC 2.4.2.10
   PRPP + 5-FU <=> PPi + 5-Fluorouridine monophosphate  (cytosol)
   Genes: 1597__SBML_DOTlSBML_DOT__peg_._1057
2. 5'-deoxy-5-fluorocytidine aminohydrolase (rxn11749_c), EC 3.5.4.5
   H2O + H+ + 5'-Deoxy-5-fluorocytidine <=> NH3 + Doxifluridine  (cytosol)
   Genes: 1597__SBML_DOTlSBML_DOT__peg_._2700

C5-Branched dibasic acid metabolism
1. methyloxaloacetate carboxy-lyase (2-oxobutanoate-forming) (rxn00736_c), EC 4.1.1.3
   CO2 + 2-Oxobutyrate <=> H+ + Methyloxaloacetate  (cytosol)
   Genes: 1597__SBML_DOTlSBML_DOT__peg_._106

Tyrosine metabolism
1. 4-Hydroxyphenylpyruvate:oxygen oxidoreductase (decarboxylating) (rxn00033_c), EC 1.2.3.13
   O2 + 2 p-hydroxyphenylpyruvate <=> 2 CO2 + 2 4-Hydroxyphenylacetate  (cytosol)
   Genes: 1597__SBML_DOTlSBML_DOT__peg_._1026 or 1597__SBML_DOTlSBML_DOT__peg_._1679
2. 3,4-Dihydroxyphenylethyleneglycol:NAD+ oxidoreductase (rxn03333_c), EC 1.1.1.1
   NAD + 3,4-Dihydroxyphenylethyleneglycol <=> NADH + H+ + 3,4-Dihydroxymandelaldehyde  (cytosol)
   Genes: 1597__SBML_DOTlSBML_DOT__peg_._1348 or 1597__SBML_DOTlSBML_DOT__peg_._14 or 1597__SBML_DOTlSBML_DOT__peg_._972

sedoheptulose bisphosphate bypass
1. ATP:Sedoheptulose 7-phosphate 1-phosphotransferase (rxn01343_c), EC 2.7.1.11
   ATP + Sedoheptulose7-phosphate <=> ADP + H+ + Sedoheptulose 1,7-bisphosphate  (cytosol)
   Genes: 1597__SBML_DOTlSBML_DOT__peg_._2333 or 1597__SBML_DOTlSBML_DOT__peg_._2307

Polyketide sugar unit biosynthesis
1. dTDP-4-amino-4,6-dideoxy-D-glucose ammonia-lyase(dTDP-3-oxo-4,6-dideoxy-D-glucose-forming) (rxn14293_c), EC 4.3.1.-
   dTDP-4-amino-4,6-dideoxy-D-glucose <=> NH3 + dTDP-3-oxo-4,6-dideoxy-D-glucose  (cytosol)
   Genes: 1597__SBML_DOTlSBML_DOT__peg_._464

pentose phosphate pathway (oxidative branch) I
1. D-glucose-6-phosphate:NADP+ 1-oxidoreductase (rxn00604_c), EC 1.1.1.363, 1.1.1.49
   NADP + D-glucose-6-phosphate <=> NADPH + H+ + 6-phospho-D-glucono-1-5-lactone  (cytosol)
   Genes: 1597__SBML_DOTlSBML_DOT__peg_._12

2'-deoxymugineic acid phytosiderophore biosynthesis
1. S-adenosyl-L-methionine:S-adenosyl-L-methionine 3-amino-3-carboxypropyltransferase (rxn00055_c), EC 2.5.1.43
   3 S-Adenosyl-L-methionine <=> 4 H+ + 3 5-Methylthioadenosine + Nicotianamine  (cytosol)
   Genes: 1597__SBML_DOTlSBML_DOT__peg_._1422

superpathway of pentose and pentitol degradation
1. D-Arabinonate hydro-lyase (rxn02172_c), EC 4.2.1.5
   D-Arabinonate <=> H2O + 2-Dehydro-3-deoxy-D-xylonate  (cytosol)
   Genes: 1597__SBML_DOTlSBML_DOT__peg_._919

enterobacterial common antigen biosynthesis
1. UDP-N-acetyl-D-glucosamine:undecaprenyl-phosphate N-acetyl-D-glucosamine phosphotransferase (rxn08040_c), EC 2.7.8.33
   UDP-N-acetylglucosamine + Undecaprenylphosphate => UMP + Undecaprenyl diphospho N-acetyl-glucosamine  (cytosol)

superpathway of chorismate metabolism
1. 1,4-dihydroxy-2-naphthoate octaprenyltransferase (rxn08333_c), EC 2.5.1.74
   1-4-Dihydroxy-2-naphthoate + Farnesylfarnesylgeraniol => CO2 + PPi + 2-Demethylmenaquinol 8  (cytosol)
2. S-adenosylmethione:2-demthylmenaquinole methyltransferase (menaquinone 8) (rxn08130_c), EC 2.1.1.163
   S-Adenosyl-L-methionine + 2-Demethylmenaquinol 8 => S-Adenosyl-homocysteine + H+ + Menaquinol 8  (cytosol)

poly(ribitol phosphate) wall teichoic acid biosynthesis I (B. subtilis)
1. UDP-N-acetyl-D-mannosamine:N-acetyl-beta-D-glucosaminyldiphosphoundecaprenol beta-1,4-N-acetylmannosaminyltransferase (rxn03852_c), EC 2.4.1.187
   UDP-N-acetyl-D-mannosamine + Undecaprenyl diphospho N-acetyl-glucosamine => UDP + N-Acetyl-beta-D-mannosaminyl-1,4-N-acetyl-D- glucosaminyldiphosphoundecaprenol  (cytosol)